# Biosynthesis of various other secondary metabolites - Microbulbifer sp. GL-2
KEGG pathway micz00997
Organism: Microbulbifer sp. GL-2 (Prokaryotes > Bacteria > other Gammaproteobacteria > Microbulbifer)
The steps and any description are KEGG's general ones. This genome's genes are matched to them by orthology.
Class: Metabolism > Biosynthesis of other secondary metabolites

## Reactions
- (2S)-3-(4-Hydroxyphenyl)-2-isocyanopropanoate => (2E)-3-(4-Hydroxyphenyl)-2-isocyanoprop-2-enoate. (2S)-3-(4-Hydroxyphenyl)-2-isocyanopropanoate + 2-Oxoglutarate + Oxygen <=> (2E)-3-(4-Hydroxyphenyl)-2-isocyanoprop-2-enoate + Succinate + CO2 + H2O (R12081, EC 1.14.20.9). Catalysed by L-tyrosine isonitrile desaturase/decarboxylase: GL2_40870.
- L-Lysine => N6-Hydroxy-L-lysine. L-Lysine + Oxygen + NADPH + H+ <=> N6-Hydroxy-L-lysine + NADP+ + H2O (R00448, EC 1.14.13.59). Catalysed by lysine N6-hydroxylase: iucD (GL2_22490).
- N6-Hydroxy-L-lysine => N6-Acetyl-N6-hydroxy-L-lysine. Acetyl-CoA + N6-Hydroxy-L-lysine <=> CoA + N6-Acetyl-N6-hydroxy-L-lysine (R03168, EC 2.3.1.102). Catalysed by acetyl CoA:N6-hydroxylysine acetyl transferase: iucB (GL2_22470).
- N6-Acetyl-N6-hydroxy-L-lysine => N2-Citryl-N6-acetyl-N6-hydroxy-L-lysine. Citrate + N6-Acetyl-N6-hydroxy-L-lysine + ATP <=> N2-Citryl-N6-acetyl-N6-hydroxy-L-lysine + AMP + Diphosphate (R10090, EC 6.3.2.38). Catalysed by N2-citryl-N6-acetyl-N6-hydroxylysine synthase: iucA (GL2_22460).
- N2-Citryl-N6-acetyl-N6-hydroxy-L-lysine => Aerobactin. N2-Citryl-N6-acetyl-N6-hydroxy-L-lysine + N6-Acetyl-N6-hydroxy-L-lysine + ATP <=> Aerobactin + AMP + Diphosphate (R10091, EC 6.3.2.39). Catalysed by aerobactin synthase: iucC (GL2_22480).
